Benzoate degradation in Levilactobacillus brevis KB290
Subsystem of Lactobacillus brevis KB290 (Tjmoutinho/Lactobacillus), a genome-scale metabolic model of Levilactobacillus brevis KB290. It holds 4 reactions and 5 genes.
The model file names no subsystems; reactions are grouped by the subsystem or pathway that their identifiers have in BiGG, VMH, KEGG or MetaCyc, so a group may be only a fragment of its pathway.

1. (S)-3-Hydroxybutanoyl-CoA:NADP+ oxidoreductase, EC 1.1.1.157
   NADP + (S)-3-Hydroxybutyryl-CoA <=> NADPH + H+ + Acetoacetyl-CoA  (cytosol)
   Genes: 1001583_._3_._peg_._596 or 1001583_._3_._peg_._596

2. 4-Carboxymuconolactone carboxy-lyase, EC 4.1.1.44
   H+ + 4-Carboxymuconolactone => CO2 + 3-oxoadipate-enol-lactone  (cytosol)
   Genes: 1001583_._3_._peg_._1938 or 1001583_._3_._peg_._1939 or 1001583_._3_._peg_._1940

3. 4-oxalocrotonate tautomerase, EC 5.3.2.-, 5.3.2.6
   2-Hydroxymuconate => 4-Oxalocrotonate  (cytosol)
   Genes: 1001583_._3_._peg_._1060

4. 4-hydroxybenzoate,NADPH:oxygen oxidoreductase (1-hydroxylating, decarboxylating), EC 1.14.13.64
   H2O + NADP + CO2 + Quinol => NADPH + O2 + 2 H+ + 4-Hydroxybenzoate  (cytosol)